# Fatty acid metabolism - Lentzea sp. JNUCC 0626
KEGG pathway lent01212
Organism: Lentzea sp. JNUCC 0626 (Prokaryotes > Bacteria > Actinomycetota > Lentzea)
Projected from a reference pathway through KEGG orthologs, so not all of it need apply to this organism.
Only part of this genome's gene assignments is listed here.
Class: Pathway map

[Reactions]
Links Stearoyl-CoA and Oleoyl-CoA. Stearoyl-CoA + NADPH + H+ + Oxygen <=> Oleoyl-CoA + NADP+ + 2 H2O (R12048, EC 1.14.19.-). Catalysed by NADPH-dependent stearoyl-CoA 9-desaturase: JNUCC0626_12185.
